# Steroid degradation - Plantactinospora sp. BC1
KEGG pathway plab00984
Organism: Plantactinospora sp. BC1 (Prokaryotes > Bacteria > Actinomycetota > Plantactinospora)
Genes are placed on KEGG's reference pathway by orthology. The organism may not use every step.
Class: Metabolism > Xenobiotics biodegradation and metabolism

Reactions
- Cholesterol => Cholest-4-en-3-one. Cholesterol + Oxygen <=> Cholest-4-en-3-one + Hydrogen peroxide (R01459, EC 1.1.3.6). Catalysed by cholesterol oxidase: C6361_33060.
- 3-Hydroxy-9,10-secoandrosta-1,3,5(10)-triene-9,17-dione => 3,4-Dihydroxy-9,10-secoandrosta-1,3,5(10)-triene-9,17-dione. 3-Hydroxy-9,10-secoandrosta-1,3,5(10)-triene-9,17-dione + Reduced FMN + Oxygen <=> 3,4-Dihydroxy-9,10-secoandrosta-1,3,5(10)-triene-9,17-dione + FMN + H2O (R09819, EC 1.14.14.12). Catalysed by 3-hydroxy-9,10-secoandrosta-1,3,5(10)-triene-9,17-dione monooxygenase reductase component: C6361_18270.
- (2E)-3-[(3aS,4S,5R,7aS)-5-Hydroxy-7a-methyl-1-oxooctahydro-1H-inden-4-yl]prop-2-enoyl-CoA => 3-[(3aS,4S,5R,7aS)-5-Hydroxy-7a-methyl-1-oxooctahydro-1H-inden-4-yl]-3-hydroxypropanoyl-CoA. (2E)-3-[(3aS,4S,5R,7aS)-5-Hydroxy-7a-methyl-1-oxooctahydro-1H-inden-4-yl]prop-2-enoyl-CoA + H2O <=> 3-[(3aS,4S,5R,7aS)-5-Hydroxy-7a-methyl-1-oxooctahydro-1H-inden-4-yl]-3-hydroxypropanoyl-CoA (R13477, EC 4.2.1.-). Catalysed by enoyl-CoA hydratase: C6361_05360.
- 3-[(3aS,4S,5R,7aS)-5-Hydroxy-7a-methyl-1-oxooctahydro-1H-inden-4-yl]-3-oxopropanoyl-CoA => Acetyl-CoA + (3aS,4S,5R,7aS)-5-Hydroxy-7a-methyl-1-oxooctahydro-1H-indene-4-carboxyl-CoA. 3-[(3aS,4S,5R,7aS)-5-Hydroxy-7a-methyl-1-oxooctahydro-1H-inden-4-yl]-3-oxopropanoyl-CoA + CoA <=> (3aS,4S,5R,7aS)-5-Hydroxy-7a-methyl-1-oxooctahydro-1H-indene-4-carboxyl-CoA + Acetyl-CoA (R13479, EC 2.3.1.16). Catalysed by acetyl-CoA acyltransferase: C6361_15070, C6361_16885.
- 9-Carboxy-6-methyl-3,7-dioxononanoyl-CoA => Acetyl-CoA + 7-Carboxy-4-methyl-5-oxoheptanoyl-CoA. 9-Carboxy-6-methyl-3,7-dioxononanoyl-CoA + CoA <=> 7-Carboxy-4-methyl-5-oxoheptanoyl-CoA + Acetyl-CoA (R13483, EC 2.3.1.16). Catalysed by acetyl-CoA acyltransferase: C6361_15070, C6361_16885.
- (25R)-3-Oxocholest-4-en-26-oyl-CoA <=> (25S)-3-Oxocholest-4-en-26-oyl-CoA (R13462, EC 5.1.99.4). Catalysed by alpha-methylacyl-CoA racemase: C6361_04445.
- 3,24-Dioxocholest-4-en-26-oyl-CoA => Propanoyl-CoA + 3-Oxochol-4-en-24-oyl-CoA. 3,24-Dioxocholest-4-en-26-oyl-CoA + CoA <=> 3-Oxochol-4-en-24-oyl-CoA + Propanoyl-CoA (R13467, EC 2.3.1.16). Catalysed by acetyl-CoA acyltransferase: C6361_15070, C6361_16885.
- 3,22-Dioxochol-4-en-24-oyl-CoA => Acetyl-CoA + 3-Oxopregnene-20-carboxyl-CoA. 3,22-Dioxochol-4-en-24-oyl-CoA + CoA <=> 3-Oxopregnene-20-carboxyl-CoA + Acetyl-CoA (R13471, EC 2.3.1.16). Catalysed by acetyl-CoA acyltransferase: C6361_15070, C6361_16885.
